SRR9220028.asm1 (Gibbons-Lab/2021_microbiome_course_data): Fructose and mannose metabolism
Organism: an organism or community that the file does not name
9 reactions and 8 genes.
The model file names no subsystems; reactions are grouped by the subsystem or pathway that their identifiers have in BiGG, VMH, KEGG or MetaCyc, so a group may be only a fragment of its pathway.

1. A6PAG
   ATP + D-Galactose -> ADP + D-Galactose 6-phosphate + H+  (cytosol)
   Genes: k141_3_162

2. A6PAG2
   ATP + Beta D-Galactose -> ADP + D-Galactose 6-phosphate + H+  (cytosol)
   Genes: k141_3_162

3. ABFPT2
   ATP + Beta-D-fructose -> ADP + D-Fructose 6-phosphate + H+  (cytosol)

4. CD6P
   CTP + D-Fructose 6-phosphate -> CDP + D-Fructose 1,6-bisphosphate + H+  (cytosol)
   Genes: k141_1_67

5. ID6P
   D-Fructose 6-phosphate + ITP -> D-Fructose 1,6-bisphosphate + H+ + IDP  (cytosol)
   Genes: k141_1_67

6. UTP:D-fructose-6-phosphate 1-phosphotransferase EC:2.7.1.11 (r0191)
   D-Fructose 6-phosphate + UTP -> D-Fructose 1,6-bisphosphate + H+ + UDP  (cytosol)
   Genes: k141_1_67

7. D Fructose 1 phosphate D glyceraldehyde 3 phosphate lyase (FBA2), EC 4.1.2.13
   D-Fructose 1-phosphate <-> Dihydroxyacetone phosphate + D-Glyceraldehyde  (cytosol)
   Genes: k141_39_116 or k141_3_35 or k141_3_42

8. L-rhamnose transport via proton symport (RMNt)
   H+ [extracellular space] + L-Rhamnose [extracellular space] -> H+ [cytosol] + L-Rhamnose [cytosol]
   Genes: k141_16_28

9. D sorbitol dehydrogenase  D fructose producing (SBTD_D2), EC 1.1.1.14, 1.1.1.15
   NAD+ + D-Sorbitol -> D-Fructose + H+ + NADH  (cytosol)
   Genes: k141_20_45 or k141_3_5

Genes: k141_3_162, k141_1_67, k141_39_116, k141_3_35, k141_3_42, k141_16_28, k141_20_45, k141_3_5